Organism: Homo sapiens
Category: Metabolite Pathway / Metabolic

Description
A triglyceride (TG, triacylglycerol, TAG, or triacylglyceride) is an ester derived from glycerol and three fatty acids. Triglycerides are the main constituents of body fat in humans and other animals, as well as vegetable fat. They are also present in the blood to enable the bidirectional transference of adipose fat and blood glucose from the liver, and are a major component of human skin oils. (Wikipedia) De novo biosynthesis of triglycerides is also known as the phosphatidic acid pathway, and it is mainly associated with the liver and adipose tissue. All membrane-localized enzymes are coloured dark green in the image. First, dihydroxyacetone phosphate (or glycerone phosphate) from glycolysis is used by the cytosolic enzyme glycerol-3-phosphate dehydrogenase [NAD(+)] to synthesize sn-glycerol 3-phosphate. Second, the mitochondrial outer membrane enzyme glycerol-3-phosphate acyltransferase esterifies an acyl-group to the sn-1 position of sn-glycerol 3-phosphate to form 1-acyl-sn-glycerol 3-phosphate (lysophosphatidic acid or LPA). The next three steps are localized to the endoplasmic reticulum membrane. The enzyme 1-acyl-sn-glycerol-3-phosphate acyltransferase converts LPA into phosphatidic acid (1,2-diacyl-sn-glycerol 3-phosphate) by esterifying an acyl-group to the sn-2 position of the glycerol backbone. Next, magnesium-dependent phosphatidate phosphatase catalyzes the conversion of phosphatidic acid into diacylglycerol. Last, the enzyme diacylglycerol O-acyltransferase synthesizes triacylglycerol from diacylglycerol and a fatty acyl-CoA.

Steps
1. NADH + Dihydroxyacetone phosphate + Hydrogen Ion => NAD + Glycerol 3-phosphate; catalyst: Glycerol-3-phosphate dehydrogenase [NAD(+)], cytoplasmic (GPD1)
2. Decanoyl-CoA + Glycerol 3-phosphate => Coenzyme A + LPA(10:0/0:0); catalyst: Glycerol-3-phosphate acyltransferase 1, mitochondrial (GPAM)
3. Anteisoheneicosanoyl-CoA + LPA(10:0/0:0) => Coenzyme A + PA(10:0/a-21:0); catalyst: 1-acyl-sn-glycerol-3-phosphate acyltransferase alpha (AGPAT1)
4. Water + PA(10:0/a-21:0) => DG(10:0/a-21:0/0:0) + Phosphate; catalyst: Phosphatidate phosphatase LPIN1 (LPIN1)
5. Palmityl-CoA + DG(10:0/a-21:0/0:0) => Coenzyme A + TG(10:0/a-21:0/16:0); catalyst: Diacylglycerol O-acyltransferase 1 (DGAT1)

Linked pathways
Glycolysis via Dihydroxyacetone phosphate

Proteins
Glycerol-3-phosphate acyltransferase 1, mitochondrial (GPAM, Q9HCL2); Glycerol-3-phosphate dehydrogenase [NAD(+)], cytoplasmic (GPD1, P21695); 1-acyl-sn-glycerol-3-phosphate acyltransferase alpha (AGPAT1, Q99943); Diacylglycerol O-acyltransferase 1 (DGAT1, O75907); Phosphatidate phosphatase LPIN1 (LPIN1, Q14693)

Metabolites
Anteisoheneicosanoyl-CoA; Coenzyme A; DG(10:0/a-21:0/0:0); Decanoyl-CoA; Dihydroxyacetone phosphate; Glycerol 3-phosphate; Hydrogen Ion; LPA(10:0/0:0); NAD; NADH; PA(10:0/a-21:0); Palmityl-CoA; Phosphate; TG(10:0/a-21:0/16:0); Water

References
PMID 18238778, PMID 21873652, PMID 16214399, PMID 8944226, PMID 24549054, PMID 7772607, PMID 14702039, PMID 17974005

Pathway: De Novo Triacylglycerol Biosynthesis TG(10:0/a-21:0/16:0) (SMP0032013, PW032912)